Lactobacillus parakefiri DSM 10551 (Tjmoutinho/Lactobacillus): Propanoate metabolism
Organism: Lentilactobacillus parakefiri DSM 10551
8 reactions and 18 genes.
The model file names no subsystems; reactions are grouped by the subsystem or pathway that their identifiers have in BiGG, VMH, KEGG or MetaCyc, so a group may be only a fragment of its pathway.

1. (S)-2-Methyl-3-oxopropanoyl-CoA:pyruvate carboxyltransferase, EC 2.1.3.1
   Pyruvate + D-methylmalonyl-CoA ⇌ Oxaloacetate + Propionyl-CoA  (cytosol)
   Genes: 1423787_._3_._peg_._2690 or 1423787_._3_._peg_._3998

2. Malonyl-CoA:pyruvate carboxytransferase, EC 2.1.3.1
   Pyruvate + Malonyl-CoA ⇌ Acetyl-CoA + Oxaloacetate  (cytosol)
   Genes: 1423787_._3_._peg_._2690 or 1423787_._3_._peg_._3998

3. propanoyl-CoA:phosphate propanoyltransferase, EC 2.3.1.-, 2.3.1.222, 2.3.1.8
   Phosphate + Propionyl-CoA ⇌ CoA + Propionyl phosphate  (cytosol)
   Genes: 1423787_._3_._peg_._3810 or 1423787_._3_._peg_._3889

4. ATP:propanoate phosphotransferase, EC 2.7.2.1, 2.7.2.15
   ATP + Propionate ⇌ ADP + Propionyl phosphate  (cytosol)
   Genes: 1423787_._3_._peg_._1184 or 1423787_._3_._peg_._1444 or 1423787_._3_._peg_._1700 or 1423787_._3_._peg_._4385

5. 3-oxopropanoate:NADP+ oxidoreductase (CoA-malonylating), EC 1.2.1.-, 1.2.1.18, 1.2.1.75
   NADP + CoA + 3-Oxopropanoate ⇌ NADPH + H+ + Malonyl-CoA  (cytosol)
   Genes: 1423787_._3_._peg_._1065 or 1423787_._3_._peg_._1339

6. Propane-1,3-diol:NAD+ 1-oxidoreductase, EC 1.1.1.1, 1.1.1.202
   NADH + H+ + Propanal ⇌ NAD + Optal  (cytosol)
   Genes: 1423787_._3_._peg_._671

7. 2-Hydroxybutyrate:NAD+ oxidoreductase, EC 1.1.1.27
   NAD + 2-Hydroxybutyrate ⇌ NADH + H+ + 2-Oxobutyrate  (cytosol)
   Genes: 1423787_._3_._peg_._2378 or 1423787_._3_._peg_._2676 or 1423787_._3_._peg_._2678 or 1423787_._3_._peg_._4007 or 1423787_._3_._peg_._4013 or 1423787_._3_._peg_._4806 or 1423787_._3_._peg_._839

8. propanoyl-CoA:formate C-propanoyltransferase, EC 2.3.1.-, 2.3.1.54
   CoA + 2-Oxobutyrate → Formate + Propionyl-CoA  (cytosol)

Genes: 1423787_._3_._peg_._2690, 1423787_._3_._peg_._3998, 1423787_._3_._peg_._1065, 1423787_._3_._peg_._1339, 1423787_._3_._peg_._3810, 1423787_._3_._peg_._3889, 1423787_._3_._peg_._1184, 1423787_._3_._peg_._1444, 1423787_._3_._peg_._1700, 1423787_._3_._peg_._4385, 1423787_._3_._peg_._671, 1423787_._3_._peg_._2378, 1423787_._3_._peg_._2676, 1423787_._3_._peg_._2678, 1423787_._3_._peg_._4007, 1423787_._3_._peg_._4013, 1423787_._3_._peg_._4806, 1423787_._3_._peg_._839